Purine metabolism - Chromobacterium sp. HL1
KEGG pathway chhl00230
Organism: Chromobacterium sp. HL1 (Prokaryotes > Bacteria > Betaproteobacteria > Neisseriales)
The steps and any description are KEGG's general ones. This genome's genes are matched to them by orthology.
Only part of this genome's gene assignments is listed here.
Class: Metabolism > Nucleotide metabolism

Reactions:
* 5'-Phosphoribosyl-N-formylglycinamide => 2-(Formamido)-N1-(5'-phosphoribosyl)acetamidine. ATP + 5'-Phosphoribosyl-N-formylglycinamide + L-Glutamine + H2O <=> ADP + Orthophosphate + 2-(Formamido)-N1-(5'-phosphoribosyl)acetamidine + L-Glutamate (R04463, EC 6.3.5.3). Catalysed by phosphoribosylformylglycinamidine synthase: purL (AB1Z25_11655).
* 2-(Formamido)-N1-(5'-phosphoribosyl)acetamidine => Aminoimidazole ribotide. ATP + 2-(Formamido)-N1-(5'-phosphoribosyl)acetamidine <=> ADP + Orthophosphate + Aminoimidazole ribotide (R04208, EC 6.3.3.1). Catalysed by phosphoribosylformylglycinamidine cyclo-ligase: purM (AB1Z25_03600).
* Allantoate <=> Urea. Allantoate + H2O <=> (S)-Ureidoglycolate + Urea (R02422, EC 3.5.3.4). Catalysed by allantoicase: alc (AB1Z25_00240).
* Xanthosine 5'-phosphate => GMP. ATP + Xanthosine 5'-phosphate + Ammonia <=> AMP + Diphosphate + GMP (R01230, EC 6.3.5.2). Catalysed by GMP synthase (glutamine-hydrolysing): guaA (AB1Z25_04685).
* Xanthosine 5'-phosphate => GMP. ATP + Xanthosine 5'-phosphate + L-Glutamine + H2O <=> AMP + Diphosphate + GMP + L-Glutamate (R01231, EC 6.3.5.2). Catalysed by GMP synthase (glutamine-hydrolysing): guaA.
* Urea => HCO3- + Ammonia. Urea + 2 H2O <=> HCO3- + 2 Ammonia (R13420, EC 3.5.1.5). Catalysed by urease subunit alpha: ureC (AB1Z25_09285).
* Sulfate => Adenylyl sulfate. ATP + Sulfate <=> Diphosphate + Adenylyl sulfate (R00529, EC 2.7.7.4). Catalysed by sulfate adenylyltransferase subunit 2: cysD (AB1Z25_11365).

Modules complete in this genome:
* De novo purine biosynthesis, PRPP + glutamine => IMP (M00048)
